One subsystem of AGORA2 Escherichia coli P0299483 3, a genome-scale metabolic model of Escherichia coli P0299483 3, version 2.01: 13 reactions and 12 genes.

- N-acetylneuraminate -> N-acetyl-D-mannosamine + Pyruvate in the cytosol. N-Acetylneuraminate lyase (EC 4.1.3.3), encoded by ECP02994833_RS05905.
- N-acetyl-D-mannosamine + ATP -> N-acetyl-D-mannosamine 6-phosphate(2-) + ADP + H+ in the cytosol. N-Acetyl-D-Mannosamine Kinase (EC 2.7.1.60), encoded by ECP02994833_RS05920.
- N-acetyl-D-mannosamine 6-phosphate(2-) <-> N-acetyl-D-glucosamine 6-phosphate(2-) in the cytosol. N-acetylmannosamine 6-phosphate epimerase (EC 5.1.3.9), encoded by ECP02994833_RS05915.
- N-acetyl-D-glucosamine 6-phosphate(2-) + H2O -> Acetate + D-Glucosamine 6-phosphate in the cytosol. N-Acetylglucosamine-6-Phosphate Deacetylase (EC 3.5.1.25), encoded by ECP02994833_RS18810.
- D-Glucosamine 6-phosphate + H2O -> D-Fructose 6-phosphate + Ammonium in the cytosol. Glucosamine-6-Phosphate Deaminase (EC 3.5.99.6), encoded by ECP02994833_RS18805.
- D-Fructose 6-phosphate + L-glutamine -> D-Glucosamine 6-phosphate + L-glutamate in the cytosol. Glutamine-Fructose-6-Phosphate Transaminase (EC 2.6.1.16), encoded by 1125650.3.4229.peg.
- H2O + UDP-N-acetyl-alpha-D-glucosamine(2-) <-> N-acetyl-D-mannosamine + H+ + UDP in the cytosol. UDP-N-acetyl-D-glucosamine 2-epimerase (Hydrolysis) (EC 3.2.1.183, 5.1.3.14, 5.1.3.7), encoded by ECP02994833_RS03245.
- N-Acetyl-D-glucosamine 1-phosphate + H+ + UTP -> Diphosphate + UDP-N-acetyl-alpha-D-glucosamine(2-) in the cytosol. UDP-N-Acetylglucosamine Diphosphorylase (EC 2.7.7.23), encoded by 1125650.3.4230_5_4.peg.
- UDP-N-acetyl-alpha-D-glucosamine(2-) <-> UDP-N-acetyl-D-mannosamine in the cytosol. UDP-N-acetylglucosamine 2-epimerase (EC 5.1.3.14), encoded by ECP02994833_RS03245.
- H2O + 2 NAD+ + UDP-N-acetyl-D-mannosamine -> 3 H+ + 2 NADH + UDP-N-acetyl-D-mannosaminouronate in the cytosol. UDP-N-acetyl-D-mannosamine oxidoreductase (EC 1.1.1.336), encoded by ECP02994833_RS03240.
- UDP-N-acetyl-alpha-D-glucosamine(2-) <-> UDP-N-acetyl-D-galactosamine(2-) in the cytosol. UDP-N-Acetylglucosamine 4-Epimerase (EC 5.1.3.7), encoded by ECP02994833_RS18415 or ECP02994833_RS18415.
- (R)-3-Hydroxytetradecanoyl-[acyl-carrier protein] + UDP-N-acetyl-alpha-D-glucosamine(2-) <-> acyl carrier protein + UDP-3-O-(3-hydroxytetradecanoyl)-N-acetylglucosamine in the cytosol. UDP-N-acetylglucosamine acyltransferase (EC 2.3.1.129), encoded by ECP02994833_RS21155.
- Phosphoenolpyruvate + UDP-N-acetyl-alpha-D-glucosamine(2-) <-> phosphate + UDP-N-acetyl-3-O-(1-carboxyvinyl)-D-glucosamine in the cytosol. UDP-N-acetylglucosamine 1-carboxyvinyltransferase (EC 2.5.1.7), encoded by ECP02994833_RS06050.

Genes: ECP02994833_RS05905, ECP02994833_RS18810, ECP02994833_RS05915, ECP02994833_RS05920, ECP02994833_RS18805, 1125650.3.4229.peg, ECP02994833_RS03240, ECP02994833_RS03245, ECP02994833_RS18415, ECP02994833_RS21155, ECP02994833_RS06050, 1125650.3.4230_5_4.peg

Subsystem: Aminosugar metabolism